melibiose degradation in an organism or community that the file does not name
Subsystem of BL (cumbof/muODE), a genome-scale metabolic model of an organism or community that the file does not name. It holds 31 reactions and 1 gene.

reaction | equation | compartment | EC | gene rule | PMID
rxn00819_c0: Galactosylglycerol galactohydrolase | H2O + Galactosylglycerol → Glycerol + Galactose | cytosol | 3.2.1.22 | CP001095_1_2523 | -
rxn00890_c0: 3-O-alpha-D-Galactosyl-1D-myo-inositol galactohydrolase | H2O + Galactinol → Galactose + L-Inositol | cytosol | 3.2.1.22 | CP001095_1_2523 | -
rxn00977_c0: Epimelibiose galactohydrolase | H2O + Epimelibiose → Galactose + D-Mannose | cytosol | 3.2.1.22 | CP001095_1_2523 | -
rxn02093_c0: Melibiitol galactohydrolase | H2O + Melibiitol → Galactose + Sorbitol | cytosol | 3.2.1.22 | CP001095_1_2523 | -
rxn02492_c0: D-Galactosyl-D-galactosyl-D-glucosyl-N-acylsphingosine | H2O + D-Galactosyl-D-galactosyl-D-glucosyl-N-acylsphingosine → Galactose + LacCer | cytosol | 3.2.1.22 | CP001095_1_2523 | -
rxn02596_c0: a-galactosidase (stachyose) | H2O + Stachyose → Galactose + Melitose | cytosol | 3.2.1.22 | CP001095_1_2523 | -
rxn00818_c0: Raffinose galactohydrolase | H2O + Melitose → Sucrose + Galactose | cytosol | 3.2.1.22 | CP001095_1_2523 | -
rxn15140_c0: Raffinose galactohydrolase | H2O + Melitose → Sucrose + beta D-Galactose | cytosol | 3.2.1.22 | CP001095_1_2523 | -
rxn15141_c0: Raffinose galactohydrolase | H2O + Melitose → Sucrose + alpha-D-Galactose | cytosol | 3.2.1.22 | CP001095_1_2523 | -
rxn02822_c0: alpha-galactosidase, putative / melibiase, putative / alpha-D-galactoside galactohydrolase, putative | H2O + Digalactosylceramide ⇌ Galactose + Cerebroside | cytosol | 3.2.1.22 | CP001095_1_2523 | -
rxn06701_c0: alpha-galactosidase, putative / melibiase, putative / alpha-D-galactoside galactohydrolase, putative | H2O + DGDG ⇌ Galactose + MGDG | cytosol | 3.2.1.22 | CP001095_1_2523 | -
rxn03838_c0: rxn03838 | H2O + Manninotriose → Galactose + Melibiose | cytosol | 3.2.1.22 | CP001095_1_2523 | -
rxn00817_c0: melibiose galactohydrolase | H2O + Melibiose → D-Glucose + Galactose | cytosol | 3.2.1.22 | CP001095_1_2523 | -
rxn15138_c0: alpha-D-galactosidase | H2O + Melibiose → beta-D-Glucose + alpha-D-Galactose | cytosol | 3.2.1.22 | CP001095_1_2523 | -
rxn15139_c0: melibiose galactohydrolase | H2O + Melibiose → ALPHA-D-GLUCOSE + alpha-D-Galactose | cytosol | 3.2.1.22 | CP001095_1_2523 | -
rxn11587_c0: Digalactosylceramide galactohydrolase | H2O + Digalactosylceramide → Galactose + Cerebroside | cytosol | 3.2.1.22 | CP001095_1_2523 | -
rxn11609_c0: Digalactosyl-diacylglycerol galactohydrolase | H2O + DGDG → Galactose + MGDG | cytosol | 3.2.1.22 | CP001095_1_2523 | -
rxn15142_c0: Galactosylglycerol galactohydrolase | H2O + Galactosylglycerol → Glycerol + beta D-Galactose | cytosol | 3.2.1.22 | CP001095_1_2523 | -
rxn15143_c0: Galactosylglycerol galactohydrolase | H2O + Galactosylglycerol → Glycerol + alpha-D-Galactose | cytosol | 3.2.1.22 | CP001095_1_2523 | -
rxn15152_c0: 1-alpha-D-Galactosyl-myo-inositol galactohydrolase | H2O + Galactinol → L-Inositol + beta D-Galactose | cytosol | 3.2.1.22 | CP001095_1_2523 | -
rxn15153_c0: 1-alpha-D-Galactosyl-myo-inositol galactohydrolase | H2O + Galactinol → L-Inositol + alpha-D-Galactose | cytosol | 3.2.1.22 | CP001095_1_2523 | -
rxn15179_c0: Epimelibiose galactohydrolase | H2O + Epimelibiose → alpha-D-Galactose + ALPHA-D-MANNOSE | cytosol | 3.2.1.22 | CP001095_1_2523 | -
rxn15379_c0: Melibiitol galactohydrolase | H2O + Melibiitol → Sorbitol + beta D-Galactose | cytosol | 3.2.1.22 | CP001095_1_2523 | -
rxn15380_c0: Melibiitol galactohydrolase | H2O + Melibiitol → Sorbitol + alpha-D-Galactose | cytosol | 3.2.1.22 | CP001095_1_2523 | -
rxn15417_c0: R03634 | H2O + Stachyose → Melitose + beta D-Galactose | cytosol | 3.2.1.22 | CP001095_1_2523 | -
rxn15418_c0: R03634 | H2O + Stachyose → Melitose + alpha-D-Galactose | cytosol | 3.2.1.22 | CP001095_1_2523 | -
rxn15444_c0: Digalactosylceramide galactohydrolase | H2O + Digalactosylceramide → beta D-Galactose + Cerebroside | cytosol | 3.2.1.22 | CP001095_1_2523 | -
rxn15445_c0: Digalactosylceramide galactohydrolase | H2O + Digalactosylceramide → Cerebroside + alpha-D-Galactose | cytosol | 3.2.1.22 | CP001095_1_2523 | -
rxn15468_c0: Digalactosyl-diacylglycerol galactohydrolase | H2O + 2,3-Di-O-acyl-1-O-(6-O-alpha-D-galactosyl-beta-D-galactosyl)-D- glycerol → beta D-Galactose + MGDG | cytosol | 3.2.1.22 | CP001095_1_2523 | -
rxn15469_c0: Digalactosyl-diacylglycerol galactohydrolase | H2O + 2,3-Di-O-acyl-1-O-(6-O-alpha-D-galactosyl-beta-D-galactosyl)-D- glycerol → MGDG + alpha-D-Galactose | cytosol | 3.2.1.22 | CP001095_1_2523 | -
rxn15541_c0: R05549 | H2O + Manninotriose → Melibiose + alpha-D-Galactose | cytosol | 3.2.1.22 | CP001095_1_2523 | -